EMBL GEMs Bacillus cereus ATCC 14579: Transport, Outer Membrane
Organism: Bacillus cereus ATCC 14579
15 reactions and 2 genes.
The model file names no subsystems; reactions are grouped by the subsystem or pathway that their identifiers have in BiGG, VMH, KEGG or MetaCyc, so a group may be only a fragment of its pathway.

1. 1,4-alpha-D-glucan transport via diffusion (extracellular to periplasm) irreversible (14GLUCANtexi), EC 2.4.1.161
   1,4-alpha-D-glucan [extracellular space] => 1,4-alpha-D-glucan [periplasm]

2. 3-methylbutanoic acid transport via diffusion (extracellular to periplasm) (3MBtex)
   3-Methylbutanoic acid [extracellular space] <=> 3-Methylbutanoic acid [periplasm]
   Genes: NP_834221.1

3. 3OXOADPt LPAREN ex RPAREN (3OXOADPt_ex)
   3-Oxoadipate [extracellular space] <=> 3-Oxoadipate [periplasm]

4. 4-hydroxybenzaldehyde transport via diffusion (extracellular to periplasm) (4HBALDtex)
   4-Hydroxybenzaldehyde [extracellular space] <=> 4-Hydroxybenzaldehyde [periplasm]
   Genes: NP_834221.1

5. 4-Hydroxybenzoate transport (extracellular) (4HBZtex)
   4-Hydroxybenzoate [extracellular space] <=> 4-Hydroxybenzoate [periplasm]
   Genes: NP_834221.1

6. Benzaldehyde transport via diffusion (Extra-organism to periplasm) (BZALtex)
   Benzaldehyde [periplasm] <=> Benzaldehyde [extracellular space]
   Genes: NP_834221.1

7. Benzoate transport via diffusion (extracellular to periplasm) (BZtex)
   Benzoate [extracellular space] <=> Benzoate [periplasm]
   Genes: NP_834221.1

8. Deoxyuridine transport via diffusion (extracellular to periplasm) (DURItex)
   Deoxyuridine [extracellular space] <=> Deoxyuridine [periplasm]

9. Guanine transport via diffusion (extracellular to periplasm) (GUAtex)
   Guanine [extracellular space] <=> Guanine [periplasm]
   Genes: NP_834221.1

10. 4-hydroxyphenylacetate transport via diffusion (extracellular to periplasm) (HPAtex)
   4-Hydroxyphenylacetate [extracellular space] <=> 4-Hydroxyphenylacetate [periplasm]
   Genes: NP_833327.1

11. Nitrogen exchange, diffusion (extra-organism to periplasm) (N2tex)
   Nitrogen [extracellular space] <=> Nitrogen [periplasm]
   Genes: NP_834221.1

12. Oxalate:Formate antiporter (extracellular to periplasm) (OXFOtex)
   Oxalate [extracellular space] <=> Oxalate [periplasm]
   Genes: NP_834221.1

13. Protoheme transport irreversible out via diffusion (periplasm to extracellular) (PHEMEtiex)
   Protoheme [periplasm] => Protoheme [extracellular space]

14. Toluene  outer membrane porin transport (TOLtex)
   Toluene [extracellular space] <=> Toluene [periplasm]
   Genes: NP_834221.1

15. Tetradecenoate transport via facilitated irreversible diffusion (extracellular to periplasm) (TTDCEAtexi)
   Tetradecenoate (n-C14:1) [extracellular space] => Tetradecenoate (n-C14:1) [periplasm]